Folate metabolism in Escherichia coli O104 H4 str 11 4632 C2
Subsystem of AGORA2 Escherichia coli O104 H4 str 11 4632 C2, a genome-scale metabolic model of Escherichia coli O104 H4 str 11 4632 C2, version 2.01. It holds 29 reactions and 36 genes.

1. 4-amino-4-deoxychorismate synthase (ADCS), EC 2.6.1.85
   chorismate + L-glutamine -> 4-amino-4-deoxychorismate + L-glutamate  (cytosol)
   Genes: 1068618.3.3869_22.peg or 1068618.3.450_21.peg

2. 4-aminobenzoate synthase (ADCL), EC 4.1.3.38
   4-amino-4-deoxychorismate -> 4-Aminobenzoate + H+ + Pyruvate  (cytosol)
   Genes: 1068618.3.3026.peg

3. dihydropteroate synthase (DHPS), EC 2.5.1.15
   2-Amino-4-hydroxy-6-hydroxymethyl-7,8-dihydropteridine + 4-Aminobenzoate -> Dihydropteroate + H2O  (cytosol)
   Genes: (WP_000259029.1 or WP_000764731.1 or EULG_RS23820) or WP_000445231.1

4. dihydrofolate synthase (DHFS), EC 6.3.2.12
   ATP + Dihydropteroate + L-glutamate -> ADP + 7,8-Dihydrofolate + H+ + phosphate  (cytosol)
   Genes: 1068618.3.4461_11_19.peg

5. dihydrofolate reductase (DHFOR2), EC 1.5.1.3
   7,8-Dihydrofolate + NADP+ <-> Folate + NADPH  (cytosol)
   Genes: EULG_RS08215 or (WP_000624375.1 or EULG_RS21315 or EULG_RS16990)

6. Dihydrofolate Reductase (DHFR), EC 1.5.1.3
   7,8-Dihydrofolate + H+ + NADPH <-> NADP+ + 5,6,7,8-Tetrahydrofolate  (cytosol)
   Genes: 1068618.3.1732_12.peg

7. 5-Formyltetrahydrofolate:L-glutamate N-formiminotransferase (5MTHFGLUNFT)
   5-formyltetrahydrofolate(2-) + L-glutamate <-> H+ + N-Formyl-L-glutamate + 5,6,7,8-Tetrahydrofolate  (cytosol)
   Genes: EULG_RS23310 or WP_000004454.1

8. TetrahydrofolateL-glutamate gamma-ligase (ADP-forming) (FPGS_tm), EC 6.3.2.17
   ATP + L-glutamate + 5,6,7,8-Tetrahydrofolate -> ADP + H+ + phosphate + Tetrahydrofolyl-[Glu](2)  (cytosol)
   Genes: 1068618.3.4461_11_19.peg

9. Glutamate formiminotransferase (EC 2.1.2.5) @ Glutamate formyltransferase (GLUFORT)
   5-Formiminotetrahydrofolate + L-glutamate <-> N-Formimidoyl-L-glutamate + H+ + 5,6,7,8-Tetrahydrofolate  (cytosol)
   Genes: EULG_RS23310 or WP_000004454.1

10. Glycine Cleavage System (GLYCL), EC 2.1.2.10
   Glycine + NAD+ + 5,6,7,8-Tetrahydrofolate -> CO2 + 5,10-Methylenetetrahydrofolate + NADH + Ammonium  (cytosol)
   Genes: WP_000173474.1 or WP_001028614.1 or EULG_RS03090

11. methylenetetrahydrofolate reductase NADPH2 (METFR), EC 1.5.1.20
   5-Methyltetrahydrofolate + NADP+ <-> 2 H+ + 5,10-Methylenetetrahydrofolate + NADPH  (cytosol)
   Genes: EULG_RS19670 or WP_000007520.1

12. Methylenetetrahydrofolate Dehydrogenase (NADP) (MTHFD), EC 1.5.1.5
   5,10-Methylenetetrahydrofolate + NADP+ <-> 5,10-Methenyltetrahydrofolate + NADPH  (cytosol)
   Genes: EULG_RS14580 and EULG_RS14580

13. aminomethyltransferase (FOMETR)
   5-formyltetrahydrofolate(2-) + H+ <-> H2O + 5,10-Methenyltetrahydrofolate  (cytosol)
   Genes: EULG_RS03090 or WP_000173474.1 or WP_001028614.1

14. Methenyltetrahydrofolate Cyclohydrolase (MTHFC), EC 3.5.4.9
   H2O + 5,10-Methenyltetrahydrofolate <-> 10-Formyltetrahydrofolate + H+  (cytosol)
   Genes: EULG_RS14580 and EULG_RS14580

15. Folylpolyglutamate Synthetase (10Fthf) (FPGS7), EC 6.3.2.17
   10-Formyltetrahydrofolate + ATP + 4 L-glutamate -> 10-formyltetrahydrofolate-[Glu](5) + ADP + 3 H2O + H+ + phosphate  (cytosol)
   Genes: EULG_RS04090 and EULG_RS04090

16. formyltetrahydrofolate deformylase (FTHFD), EC 3.5.1.10
   10-Formyltetrahydrofolate + H2O -> Formate + H+ + 5,6,7,8-Tetrahydrofolate  (cytosol)
   Genes: EULG_RS10400 or WP_000555849.1

17. rxn03005 (THFHL)
   N2-Formyl-N1-(5-phospho-D-ribosyl)glycinamide + 2 H+ + 5,6,7,8-Tetrahydrofolate <-> N1-(5-Phospho-D-ribosyl)glycinamide + H2O + 5,10-Methenyltetrahydrofolate  (cytosol)
   Genes: WP_000173474.1 or WP_001028614.1 or EULG_RS03090

18. dihydropteroate synthase (FOLD3), EC 2.5.1.15
   2-Amino-4-hydroxy-6-hydroxymethyl-7,8-dihydropteridine diphosphate + 4-Aminobenzoate -> Dihydropteroate + Diphosphate  (cytosol)
   Genes: 1068618.3.290.peg or 1068618.3.815.peg

19. alkaline phosphatase (Dihydroneopterin) (AKP1), EC 3.1.3.1
   7,8-dihydroneopterin 3-triphosphate(4-) + 3 H2O -> Dihydroneopterin + 2 H+ + 3 phosphate  (cytosol)
   Genes: WP_001351506.1 or EULG_RS15300

20. dihydroneopterin aldolase (DHNPA), EC 4.1.2.25
   Dihydroneopterin -> 2-Amino-4-hydroxy-6-hydroxymethyl-7,8-dihydropteridine + glycolaldehyde  (cytosol)
   Genes: 1068618.3.169_7.peg

21. 2-amino-4-hydroxy-6-hydroxymethyldihydropteridine diphosphokinase (HPPK), EC 2.7.6.3
   2-Amino-4-hydroxy-6-hydroxymethyl-7,8-dihydropteridine + ATP -> 2-Amino-4-hydroxy-6-hydroxymethyl-7,8-dihydropteridine diphosphate + AMP + H+  (cytosol)
   Genes: 1068618.3.1830.peg

22. Meso-diaminopimelate D-dehydrogenase (DAPMDH), EC 1.4.1.16
   meso-2,6-Diaminoheptanedioate + H2O + NADP+ <-> H+ + L-2-Amino-6-oxopimelate + NADPH + Ammonium  (cytosol)
   Genes: 1068618.3.4999.peg

23. Dihydroneopterin triphosphate pyrophosphatase (DNTPPA), EC 3.6.1.-
   7,8-dihydroneopterin 3-triphosphate(4-) + H2O -> Dihydroneopterin monophosphate + H+ + Diphosphate  (cytosol)

24. Dihydroneopterin monophosphate dephosphorylase (DNMPPA), EC 3.6.1.-
   Dihydroneopterin monophosphate + H2O -> Dihydroneopterin + phosphate  (cytosol)

25. 5-Formethyltetrahydrofolate Cyclo-Ligase (FTHFCL), EC 6.3.3.2
   5-formyltetrahydrofolate(2-) + ATP -> ADP + 5,10-Methenyltetrahydrofolate + phosphate  (cytosol)
   Genes: EULG_RS01115 or WP_000192748.1

26. GTP 7, 8-8, 9-Dihydrolase (r0120), EC 3.5.4.16
   GTP + H2O -> Formamidopyrimidine nucleoside triphosphate  (cytosol)
   Genes: EULG_RS04830 or (EULG_RS21060 or WP_001065695.1)

27. Formamidopyrimidine Nucleoside Triphosphate 7, 8-8, 9-Dihydrolase (r0775), EC 3.5.4.16
   Formamidopyrimidine nucleoside triphosphate + H2O -> 2,5-Diaminopyrimidine nucleoside triphosphate + Formate + H+  (cytosol)
   Genes: EULG_RS04830 or (EULG_RS21060 or WP_001065695.1)

28. GTP 7, 8-8, 9-Dihydrolase (r0777), EC 3.5.4.16
   2,5-Diaminopyrimidine nucleoside triphosphate -> 2,5-Diamino-6-(5-triphosphoryl-3,4-trihydroxy-2-oxopentyl)- amino-4-oxopyrimidine  (cytosol)
   Genes: EULG_RS04830 or (EULG_RS21060 or WP_001065695.1)

29. 2-Amino-4-Hydroxy-6- (Erythro-1, 2, 3-Trihydroxypropyl) Dihydropteridine Triphosphate 7, 8-8, 9-Dihydrolase (r0708), EC 3.5.4.16
   7,8-dihydroneopterin 3-triphosphate(4-) + H2O -> 2,5-Diamino-6-(5-triphosphoryl-3,4-trihydroxy-2-oxopentyl)- amino-4-oxopyrimidine  (cytosol)
   Genes: EULG_RS04830 or (WP_001065695.1 or EULG_RS21060)

Genes: EULG_RS23310, WP_000004454.1, 1068618.3.3026.peg, 1068618.3.3869_22.peg, 1068618.3.450_21.peg, WP_001351506.1, EULG_RS15300, 1068618.3.4999.peg, EULG_RS08215, WP_000624375.1, EULG_RS21315, EULG_RS16990, 1068618.3.1732_12.peg, 1068618.3.4461_11_19.peg, 1068618.3.169_7.peg, WP_000259029.1, WP_000764731.1, EULG_RS23820, WP_000445231.1, 1068618.3.290.peg, 1068618.3.815.peg, EULG_RS03090, WP_000173474.1, WP_001028614.1, EULG_RS04090, EULG_RS01115, WP_000192748.1, EULG_RS10400, WP_000555849.1, 1068618.3.1830.peg, EULG_RS19670, WP_000007520.1, EULG_RS14580, EULG_RS04830, EULG_RS21060, WP_001065695.1